Membrane bioenergetics in an organism or community that the file does not name
Subsystem of SRR9206021.asm1 (Gibbons-Lab/2021_microbiome_course_data), a genome-scale metabolic model of an organism or community that the file does not name. It holds 4 reactions and 4 genes.
The model file names no subsystems; reactions are grouped by the subsystem or pathway that their identifiers have in BiGG, VMH, KEGG or MetaCyc, so a group may be only a fragment of its pathway.

reaction | equation | compartment | EC | gene rule | PMID
FMNRy: FMN reductase  NADPH dependent | FMN C17H19N4O9P + H+ + Nicotinamide adenine dinucleotide phosphate - reduced → Flavin mononucleotide reduced C17H21N4O9P + Nicotinamide adenine dinucleotide phosphate | cytosol | - | k141_110_9 | -
CYTB_B2: Menaquinol oxidase  71 protons | 2 H+ [cytosol] + Menaquinol 7 [cytosol] + 0.5 O2 [cytosol] → H2O [cytosol] + 2 H+ [extracellular space] + Menaquinone 7 [cytosol] | several | - | k141_162_87 | -
NADH4: NADH dehydrogenase  Menaquinone 7  no proton | H+ + Menaquinone 7 + Nicotinamide adenine dinucleotide - reduced → Menaquinol 7 + Nicotinamide adenine dinucleotide | cytosol | - | k141_101_151 | -
NTR3B: Nitrate reductase | 2 H+ [cytosol] + Menaquinol 7 [cytosol] + Nitrate [cytosol] → H2O [cytosol] + 2 H+ [extracellular space] + Menaquinone 7 [cytosol] + Nitrite [cytosol] | several | - | k141_45_7 | -

Genes: k141_162_87, k141_110_9, k141_101_151, k141_45_7